2020964.0 (lanl/friendlyNets): Nitrogen metabolism
Organism: Bifidobacterium margollesii
3 reactions and 1 gene.
The model file names no subsystems; reactions are grouped by the subsystem or pathway that their identifiers have in BiGG, VMH, KEGG or MetaCyc, so a group may be only a fragment of its pathway.

1. carbonate hydro-lyase (carbon-dioxide-forming) (rxn00102_c0), EC 4.2.1.1
   H+ + H2CO3 <=> H2O + CO2  (cytosol)
   Genes: WP_101616012.1

2. carbamate hydro-lyase (rxn05064_c0), EC 3.5.1.110, 4.2.1.104
   Carbamate + 2 H+ => CO2 + NH3  (cytosol)

3. ammonia:ferricytochrome-c oxidoreductase (rxn03978_c0), EC 1.7.2.2
   6 Cytochrome c2+ + 8 H+ + Nitrite => 6 Cytochrome c3+ + 2 H2O + NH3  (cytosol)